AOryzifermentans (Anna-cell/mimeco): fatty acid elongation -- saturated
Organism: an organism or community that the file does not name
62 reactions and 6 genes.

1. Dodecanoyl-[acyl-carrier protein]:malonyl-CoA C-acyltransferase(decarboxylating, oxoacyl- and enoyl-reducing) (rxn05324_c0), EC 2.3.1.86
   H+ + NADH + (2E)-Dodecenoyl-[acp] -> NAD + Dodecanoyl-ACP  (cytosol)
   Genes: WP_035351437.1 or WP_089179205.1

2. dodecanoyl-[acyl-carrier-protein]:malonyl-[acyl-carrier-protein] C-acyltransferase (decarboxylating) (rxn05345_c0), EC 2.3.1.179, 2.3.1.41
   H+ + Dodecanoyl-ACP + Malonyl-acyl-carrierprotein- -> CO2 + 3-oxotetradecanoyl-acp + ACP  (cytosol)
   Genes: WP_006115244.1 or WP_089179205.1 or WP_089179255.1

3. (3R)-3-Hydroxytetradecanoyl-[acyl-carrier-protein]:NADP+ oxidoreductase (rxn05342_c0), EC 2.3.1.86
   NADP + HMA <-> H+ + NADPH + 3-oxotetradecanoyl-acp  (cytosol)
   Genes: WP_089178930.1 or WP_089179205.1

4. (3R)-3-Hydroxybutanoyl-[acyl-carrier-protein] hydro-lyase (rxn05329_c0), EC 4.2.1.59, 4.2.1.58, 4.2.1.60, 4.2.1.61
   (R)-3-Hydroxybutanoyl-[acyl-carrier protein] -> H2O + But-2-enoyl-[acyl-carrier protein]  (cytosol)
   Genes: WP_414144931.1

5. Butyryl-[acyl-carrier protein]:malonyl-CoA C-acyltransferase(decarboxylating, oxoacyl- and enoyl-reducing) (rxn05322_c0), EC 2.3.1.86
   H+ + NADH + But-2-enoyl-[acyl-carrier protein] -> NAD + Butyryl-ACP  (cytosol)
   Genes: WP_035351437.1 or WP_089179205.1

6. butyryl-[acyl-carrier protein]:malonyl-[acyl-carrier-protein] C-acyltransferase (decarboxylating) (rxn05346_c0), EC 2.3.1.179, 2.3.1.41
   H+ + Butyryl-ACP + Malonyl-acyl-carrierprotein- -> CO2 + 3-Oxohexanoyl-[acp] + ACP  (cytosol)
   Genes: WP_006115244.1 or WP_089179205.1 or WP_089179255.1

7. (3R)-3-Hydroxyhexanoyl-[acyl-carrier-protein]:NADP+ oxidoreductase (rxn05337_c0), EC 2.3.1.86
   NADP + D-3-Hydroxyhexanoyl-[acp] <-> H+ + NADPH + 3-Oxohexanoyl-[acp]  (cytosol)
   Genes: WP_089178930.1 or WP_089179205.1

8. 3-hydroxyacyl-[acyl-carrier-protein] dehydratase (n-C4:0) (rxn07981_c0), EC 4.2.1.59, 4.2.1.58, 4.2.1.60, 4.2.1.61
   (R)-3-Hydroxyacyl-[acyl-carrier protein] <-> H2O + But-2-enoyl-[acyl-carrier protein]  (cytosol)
   Genes: WP_414144931.1

9. (3R)-3-Hydroxybutanoyl-[acyl-carrier-protein] hydro-lyase (rxn05330_c0), EC 2.3.1.86
   D-3-Hydroxyhexanoyl-[acp] <-> H2O + (2E)-Hexenoyl-[acp]  (cytosol)
   Genes: WP_089179205.1 or WP_414144931.1

10. Hexanoyl-[acyl-carrier protein]:malonyl-CoA C-acyltransferase(decarboxylating, oxoacyl- and enoyl-reducing) (rxn05326_c0), EC 2.3.1.86
   H+ + NADH + (2E)-Hexenoyl-[acp] -> NAD + Hexanoyl-ACP  (cytosol)
   Genes: WP_035351437.1 or WP_089179205.1

11. hexanoyl-[acyl-carrier protein]:malonyl-[acyl-carrier-protein] C-acyltransferase (decarboxylating) (rxn05350_c0), EC 2.3.1.179, 2.3.1.41
   H+ + Hexanoyl-ACP + Malonyl-acyl-carrierprotein- -> CO2 + 3-oxooctanoyl-acp + ACP  (cytosol)
   Genes: WP_006115244.1 or WP_089179205.1 or WP_089179255.1

12. (3R)-3-Hydroxyoctanoyl-[acyl-carrier-protein]:NADP+ oxidoreductase (rxn05341_c0), EC 2.3.1.86
   NADP + (R)-3-Hydroxyoctanoyl-[acyl-carrier protein] <-> H+ + NADPH + 3-oxooctanoyl-acp  (cytosol)
   Genes: WP_089178930.1 or WP_089179205.1

13. Hexanoyl-[acyl-carrier protein]:oxoacyl- and enoyl-reducing and thioester-hydrolysing) (rxn05357_c0), EC 2.3.1.86, 2.3.1.85
   H+ + NADPH + (2E)-Hexenoyl-[acp] -> NADP + Hexanoyl-ACP  (cytosol)
   Genes: WP_035351437.1 or WP_089179205.1

14. (3R)-3-Hydroxypalmitoyl-[acyl-carrier-protein] hydro-lyase (rxn05332_c0), EC 2.3.1.86
   R-3-hydroxypalmitoyl-acyl-carrierprotein- <-> H2O + (2E)-Hexadecenoyl-[acp]  (cytosol)
   Genes: WP_089179205.1 or WP_414144931.1

15. Hexadecanoyl-[acyl-carrier protein]:malonyl-CoA C-acyltransferase(decarboxylating, oxoacyl- and enoyl-reducing) (rxn05328_c0), EC 2.3.1.86
   H+ + NADH + (2E)-Hexadecenoyl-[acp] -> NAD + hexadecanoyl-acp  (cytosol)
   Genes: WP_035351437.1 or WP_089179205.1

16. trans hexadecenoyl-[acp] reductase (rxn08392_c0), EC 1.3.1.9
   H+ + NADH + (2E)-Hexadecenoyl-[acp] -> NAD + Palmitoyl-ACP  (cytosol)
   Genes: WP_035351437.1

17. 3-oxoacyl-[acyl-carrier-protein] synthase (n-C18:0) (rxn08001_c0), EC 2.3.1.179, 2.3.1.41
   H+ + Malonyl-acyl-carrierprotein- + Palmitoyl-ACP -> CO2 + ACP + 3-Oxooctadecanoyl-[acyl-carrier protein]  (cytosol)
   Genes: WP_006115244.1

18. 3-oxoacyl-[acyl-carrier-protein] reductase (n-C18:0) (rxn07992_c0), EC 1.1.1.100
   H+ + NADPH + 3-Oxooctadecanoyl-[acyl-carrier protein] <-> NADP + R-3-Hydroxyoctadecanoyl-acyl-carrierprotein-  (cytosol)
   Genes: WP_089178930.1

19. 3-hydroxyacyl-[acyl-carrier-protein] dehydratase (n-C18:0) (rxn07979_c0), EC 4.2.1.59, 4.2.1.58, 4.2.1.60, 4.2.1.61
   R-3-Hydroxyoctadecanoyl-acyl-carrierprotein- -> H2O + trans-octadec-2-enoyl-[acyl-carrier protein]  (cytosol)
   Genes: WP_414144931.1

20. trans hexadecenoyl-[acp] reductase (NADPH, B-specific) (rxn08393_c0), EC 1.3.1.10, 1.3.1.104, 1.3.1.39
   H+ + NADPH + (2E)-Hexadecenoyl-[acp] <-> NADP + Palmitoyl-ACP  (cytosol)
   Genes: WP_035351437.1

21. (3R)-3-Hydroxybutanoyl-[acyl-carrier-protein] hydro-lyase (rxn05334_c0), EC 2.3.1.86
   (R)-3-Hydroxyoctanoyl-[acyl-carrier protein] -> H2O + (2E)-Octenoyl-[acp]  (cytosol)
   Genes: WP_089179205.1 or WP_414144931.1

22. Octanoyl-[acyl-carrier protein]:malonyl-CoA C-acyltransferase(decarboxylating, oxoacyl- and enoyl-reducing) (rxn05325_c0), EC 2.3.1.86
   H+ + NADH + (2E)-Octenoyl-[acp] -> NAD + Octanoyl-ACP  (cytosol)
   Genes: WP_035351437.1 or WP_089179205.1

23. Octanoyl-[acyl-carrier protein]:malonyl-[acyl-carrier-protein] C-acyltransferase (decarboxylating) (rxn05343_c0), EC 2.3.1.179, 2.3.1.41
   H+ + Octanoyl-ACP + Malonyl-acyl-carrierprotein- -> CO2 + 3-oxodecanoyl-acp + ACP  (cytosol)
   Genes: WP_006115244.1 or WP_089179205.1 or WP_089179255.1

24. (3R)-3-Hydroxydecanoyl-[acyl-carrier-protein]:NADP+ oxidoreductase (rxn05338_c0), EC 2.3.1.86
   H+ + NADPH + 3-oxodecanoyl-acp -> NADP + (R)-3-Hydroxydecanoyl-[acyl-carrier protein]  (cytosol)
   Genes: WP_089178930.1 or WP_089179205.1

25. (3R)-3-Hydroxybutanoyl-[acyl-carrier-protein] hydro-lyase (rxn05333_c0), EC 2.3.1.86
   (R)-3-Hydroxydecanoyl-[acyl-carrier protein] <-> H2O + (2E)-Decenoyl-[acp]  (cytosol)
   Genes: WP_089179205.1 or WP_414144931.1

26. Decanoyl-[acyl-carrier protein]:malonyl-CoA C-acyltransferase(decarboxylating, oxoacyl- and enoyl-reducing) (rxn05327_c0), EC 2.3.1.86
   H+ + NADH + (2E)-Decenoyl-[acp] -> NAD + Decanoyl-ACP  (cytosol)
   Genes: WP_035351437.1 or WP_089179205.1

27. Decanoyl-[acyl-carrier protein]:malonyl-[acyl-carrier-protein] C-acyltransferase (decarboxylating) (rxn05348_c0), EC 2.3.1.179, 2.3.1.41
   H+ + Decanoyl-ACP + Malonyl-acyl-carrierprotein- -> CO2 + 3-oxododecanoyl-acp + ACP  (cytosol)
   Genes: WP_006115244.1 or WP_089179205.1 or WP_089179255.1

28. (3R)-3-Hydroxydodecanoyl-[acyl-carrier-protein]:NADP+ oxidoreductase (rxn05340_c0), EC 2.3.1.86
   NADP + D-3-Hydroxydodecanoyl-[acp] <-> H+ + NADPH + 3-oxododecanoyl-acp  (cytosol)
   Genes: WP_089178930.1 or WP_089179205.1

29. Octanoyl-[acyl-carrier protein]:malonyl-CoA C-acyltransferase(decarboxylating, oxoacyl- and enoyl-reducing and thioester-hydrolysing) (rxn05352_c0), EC 2.3.1.86, 2.3.1.85
   H+ + NADPH + (2E)-Octenoyl-[acp] -> NADP + Octanoyl-ACP  (cytosol)
   Genes: WP_035351437.1 or WP_089179205.1

30. (3R)-3-Hydroxypalmitoyl-[acyl-carrier-protein] hydro-lyase (rxn05335_c0), EC 2.3.1.86
   HMA <-> H2O + (2E)-Tetradecenoyl-[acp]  (cytosol)
   Genes: WP_089179205.1 or WP_414144931.1

31. Tetradecanoyl-[acyl-carrier protein]:malonyl-CoA C-acyltransferase(decarboxylating, oxoacyl- and enoyl-reducing) (rxn05323_c0), EC 2.3.1.86
   H+ + NADH + (2E)-Tetradecenoyl-[acp] -> NAD + Myristoyl-ACP  (cytosol)
   Genes: WP_035351437.1 or WP_089179205.1

32. Tetradecanoyl-[acyl-carrier protein]:malonyl-[acyl-carrier-protein] C-acyltransferase (decarboxylating) (rxn05344_c0), EC 2.3.1.179, 2.3.1.41
   H+ + Myristoyl-ACP + Malonyl-acyl-carrierprotein- -> CO2 + 3-oxohexadecanoyl-acp + ACP  (cytosol)
   Genes: WP_006115244.1 or WP_089179205.1 or WP_089179255.1

33. (3R)-3-Hydroxypalmitoyl-[acyl-carrier-protein]:NADP+ oxidoreductase (rxn05336_c0), EC 2.3.1.86
   NADP + R-3-hydroxypalmitoyl-acyl-carrierprotein- <-> H+ + NADPH + 3-oxohexadecanoyl-acp  (cytosol)
   Genes: WP_089178930.1 or WP_089179205.1

34. (3R)-3-Hydroxybutanoyl-[acyl-carrier protein]:NADP+ oxidoreductase (rxn05339_c0), EC 2.3.1.86
   NADP + (R)-3-Hydroxybutanoyl-[acyl-carrier protein] <-> H+ + NADPH + Acetoacetyl-ACP  (cytosol)
   Genes: WP_089178930.1 or WP_089179205.1

35. Dodecanoyl-[acyl-carrier protein]: malonyl-CoA C-acyltransferase(decarboxylating, oxoacyl- and enoyl-reducing and thioester-hydrolysing) (rxn05355_c0), EC 2.3.1.86, 2.3.1.85
   H+ + NADPH + (2E)-Dodecenoyl-[acp] -> NADP + Dodecanoyl-ACP  (cytosol)
   Genes: WP_035351437.1 or WP_089179205.1

36. acyl-[acyl-carrier-protein]:NAD+ oxidoreductase (rxn05994_c0), EC 1.3.1.9
   H+ + NADH + trans-2,3-Dehydroacyl-[acyl-carrier protein] -> NAD + Acyl-[acyl-carrier protein]  (cytosol)
   Genes: WP_035351437.1

37. Acyl-[acyl-carrier protein]:NADP+ oxidoreductase (A-specific) (rxn05995_c0), EC 1.3.1.10, 1.3.1.104, 1.3.1.39
   H+ + NADPH + trans-2,3-Dehydroacyl-[acyl-carrier protein] -> NADP + Acyl-[acyl-carrier protein]  (cytosol)
   Genes: WP_035351437.1

38. (3R)-3-Hydroxypalmitoyl-[acyl-carrier protein] hydro-lyase (rxn06698_c0), EC 4.2.1.59, 4.2.1.58, 4.2.1.60, 4.2.1.61
   R-3-hydroxypalmitoyl-acyl-carrierprotein- <-> H2O + 2-Hexadecenoyl-[acyl-carrier protein]  (cytosol)
   Genes: WP_414144931.1

39. rxn07579 (rxn07579_c0), EC 1.3.1.9
   H+ + NADH + (2E)-Octadecenoyl-[acp] -> NAD + Stearoyl-[acyl-carrier protein]  (cytosol)
   Genes: WP_035351437.1

40. 3-oxoacyl-[acyl-carrier-protein] synthase (n-C12:1) (rxn07997_c0), EC 2.3.1.179, 2.3.1.41
   H+ + Malonyl-acyl-carrierprotein- + cis-dec-3-enoyl-[acyl-carrier protein] -> CO2 + ACP + 3-oxo-cis-dodec-5-enoyl-[acyl-carrier protein]  (cytosol)
   Genes: WP_006115244.1

41. 3-oxoacyl-[acyl-carrier-protein] reductase (n-C12:1) (rxn07987_c0), EC 1.1.1.100
   H+ + NADPH + 3-oxo-cis-dodec-5-enoyl-[acyl-carrier protein] <-> NADP + (R)-3-hydroxy-cis-dodec-5-enoyl-[acyl-carrier protein]  (cytosol)
   Genes: WP_089178930.1

42. 3-hydroxyacyl-[acyl-carrier-protein] dehydratase (n-C12:1) (rxn07976_c0), EC 4.2.1.59, 4.2.1.58, 4.2.1.60, 4.2.1.61
   (R)-3-hydroxy-cis-dodec-5-enoyl-[acyl-carrier protein] -> H2O + trans-3-cis-5-dodecenoyl-[acyl-carrier protein]  (cytosol)
   Genes: WP_414144931.1

43. enoyl-[acyl-carrier-protein] reductase (NADH) (n-C12:1) (rxn08386_c0), EC 1.3.1.9
   H+ + NADH + trans-3-cis-5-dodecenoyl-[acyl-carrier protein] <-> NAD + cis-dodec-5-enoyl-[acyl-carrier protein]  (cytosol)
   Genes: WP_035351437.1

44. 3-oxoacyl-[acyl-carrier-protein] synthase (n-C14:1) (rxn07998_c0), EC 2.3.1.179, 2.3.1.41
   H+ + Malonyl-acyl-carrierprotein- + cis-dodec-5-enoyl-[acyl-carrier protein] -> CO2 + ACP + 3-oxo-cis-myristol-7-eoyl-[acyl-carrier protein]  (cytosol)
   Genes: WP_006115244.1

45. 3-oxoacyl-[acyl-carrier-protein] reductase (n-C14:1) (rxn07989_c0), EC 1.1.1.100
   H+ + NADPH + 3-oxo-cis-myristol-7-eoyl-[acyl-carrier protein] <-> NADP + (R)-3-hydroxy-cis-myristol-7-eoyl-[acyl-carrier protein]  (cytosol)
   Genes: WP_089178930.1

46. 3-hydroxyacyl-[acyl-carrier-protein] dehydratase (n-C14:1) (rxn07977_c0), EC 4.2.1.59, 4.2.1.58, 4.2.1.60, 4.2.1.61
   (R)-3-hydroxy-cis-myristol-7-eoyl-[acyl-carrier protein] -> H2O + trans-3-cis-7-myristoleoyl-[acyl-carrier protein]  (cytosol)
   Genes: WP_414144931.1

47. enoyl-[acyl-carrier-protein] reductase (NADH) (n-C14:1) (rxn08390_c0), EC 1.3.1.9
   H+ + NADH + trans-3-cis-7-myristoleoyl-[acyl-carrier protein] <-> NAD + Tetradecenoyl-ACP  (cytosol)
   Genes: WP_035351437.1

48. 3-oxoacyl-[acyl-carrier-protein] synthase (n-C16:1) (rxn08000_c0), EC 2.3.1.179, 2.3.1.41
   H+ + Malonyl-acyl-carrierprotein- + Tetradecenoyl-ACP -> CO2 + ACP + 3-oxo-cis-palm-9-eoyl-[acyl-carrier protein]  (cytosol)
   Genes: WP_006115244.1

49. 3-oxoacyl-[acyl-carrier-protein] reductase (n-C16:1) (rxn07991_c0), EC 1.1.1.100
   H+ + NADPH + 3-oxo-cis-palm-9-eoyl-[acyl-carrier protein] <-> NADP + (R)-3-hydroxy-cis-palm-9-eoyl-[acyl-carrier protein]  (cytosol)
   Genes: WP_089178930.1

50. 3-hydroxyacyl-[acyl-carrier-protein] dehydratase (n-C16:1) (rxn07978_c0), EC 4.2.1.59, 4.2.1.58, 4.2.1.60, 4.2.1.61
   (R)-3-hydroxy-cis-palm-9-eoyl-[acyl-carrier protein] -> H2O + trans-3-cis-9-palmitoleoyl-[acyl-carrier protein]  (cytosol)
   Genes: WP_414144931.1

51. enoyl-[acyl-carrier-protein] reductase (NADH) (n-C16:1) (rxn08394_c0), EC 1.3.1.9
   H+ + NADH + trans-3-cis-9-palmitoleoyl-[acyl-carrier protein] <-> NAD + Hexadecenoyl-ACP  (cytosol)
   Genes: WP_035351437.1

52. 3-oxoacyl-[acyl-carrier-protein] synthase (n-C18:1) (rxn08002_c0), EC 2.3.1.179, 2.3.1.41
   H+ + Malonyl-acyl-carrierprotein- + Hexadecenoyl-ACP -> CO2 + ACP + 3-oxo-cis-vacc-11-enoyl-[acyl-carrier protein]  (cytosol)
   Genes: WP_006115244.1

53. 3-oxoacyl-[acyl-carrier-protein] reductase (n-C18:1) (rxn07993_c0), EC 1.1.1.100
   H+ + NADPH + 3-oxo-cis-vacc-11-enoyl-[acyl-carrier protein] <-> NADP + (R)-3-hydroxy-cis-vacc-11-enoyl-[acyl-carrier protein]  (cytosol)
   Genes: WP_089178930.1

54. 3-hydroxyacyl-[acyl-carrier-protein] dehydratase (n-C18:1) (rxn07980_c0), EC 4.2.1.59, 4.2.1.58, 4.2.1.60, 4.2.1.61
   (R)-3-hydroxy-cis-vacc-11-enoyl-[acyl-carrier protein] -> H2O + trans-3-cis-11-vacceoyl-[acyl-carrier protein]  (cytosol)
   Genes: WP_414144931.1

55. enoyl-[acyl-carrier-protein] reductase (NADH) (n-C18:1) (rxn08398_c0), EC 1.3.1.9
   H+ + NADH + trans-3-cis-11-vacceoyl-[acyl-carrier protein] <-> NAD + Octadecenoyl-ACP  (cytosol)
   Genes: WP_035351437.1

56. b-ketoacyl synthetase (Iso-C14:0) (rxn13667_c0), EC 2.3.1.179, 2.3.1.41
   12 H+ + 8 NADPH + 4 Malonyl-acyl-carrierprotein- + Iso-C6:0 ACP -> 4 H2O + 4 CO2 + 8 NADP + 4 ACP + Iso-C14:0 ACP  (cytosol)
   Genes: WP_006115244.1

57. b-ketoacyl synthetase (Iso-C15:0) (rxn13668_c0), EC 2.3.1.179, 2.3.1.41
   12 H+ + 8 NADPH + 4 Malonyl-acyl-carrierprotein- + Iso-C7:0 ACP -> 4 H2O + 4 CO2 + 8 NADP + 4 ACP + iso-C15:0 ACP  (cytosol)
   Genes: WP_006115244.1

58. b-ketoacyl synthetase (C15:0) (rxn13669_c0), EC 2.3.1.179, 2.3.1.41
   15 H+ + 10 NADPH + 5 Malonyl-acyl-carrierprotein- + Fatty Acid (n-C5:0 ACP) -> 5 H2O + 5 CO2 + 10 NADP + 5 ACP + pentadecanoyl-ACP (n-C15:0ACP)  (cytosol)
   Genes: WP_006115244.1

59. b-ketoacyl synthetase (Iso-C16:0) (rxn13671_c0), EC 2.3.1.179, 2.3.1.41
   15 H+ + 10 NADPH + 5 Malonyl-acyl-carrierprotein- + Iso-C6:0 ACP -> 5 H2O + 5 CO2 + 10 NADP + 5 ACP + Iso-C16:0 ACP  (cytosol)
   Genes: WP_006115244.1

60. b-ketoacyl synthetase (C17:0) (rxn13673_c0), EC 2.3.1.179, 2.3.1.41
   18 H+ + 12 NADPH + 6 Malonyl-acyl-carrierprotein- + Fatty Acid (n-C5:0 ACP) -> 6 H2O + 6 CO2 + 12 NADP + 6 ACP + heptadecanoyl-ACP (n-C17:0ACP)  (cytosol)
   Genes: WP_006115244.1

61. MALONYL-ACPDECARBOX-RXN (rxn27984_c0), EC 2.3.1.179, 2.3.1.41
   H+ + Malonyl-acyl-carrierprotein- -> CO2 + Acetyl-ACP  (cytosol)
   Genes: WP_006115244.1

62. Acyl-[acyl-carrier-protein]:malonyl-[acyl-carrier-protein] C-acyltransferase (decarboxylating) (rxn05347_c0), EC 2.3.1.179, 2.3.1.41
   H+ + Malonyl-acyl-carrierprotein- + Acetyl-ACP -> CO2 + Acetoacetyl-ACP + ACP  (cytosol)
   Genes: WP_006115244.1 or WP_089179205.1 or WP_089179255.1

Genes: WP_035351437.1, WP_089179205.1, WP_414144931.1, WP_089178930.1, WP_006115244.1, WP_089179255.1